AUG15_reduced_model_CF_ZeLa_P6_Bio146 (LewisLabUCSD/iCHO3K): LYSINE METABOLISM
Organism: an organism or community that the file does not name
8 reactions and 9 genes.

1. Delta-1-Piperideine-6-carboxylate dehydrogenase
   h2o + NAD+ + 2,3,4,5-tetrahydropyridine-2-carboxylate <-> 2 H+ + NADH + l 2 aminoadipate 6 semialdehyde c6h11no3  (cytosol)
   Genes: Aldh7a1

2. AAPSAS
   H+ + h2o + 2,3,4,5-tetrahydropyridine-2-carboxylate <-> l 2 aminoadipate 6 semialdehyde c6h11no3  (cytosol)
   Genes: Aldh7a1

3. saccharopine dehydrogenase (NADP, L-lysine forming), mitochondrial, EC 1.5.1.8
   H+ + 2-oxoglutarate + NADPH + l-lysinium(1+) -> h2o + NADP+ + l-saccharopinate(1-)  (mitochondrion)
   Genes: Aass

4. N6-(L-1,3-Dicarboxypropyl)-L-lysine:NAD+ oxidoreductase; N6-(L-1,3-Dicarboxypropyl)-L-lysine:NAD+ oxidoreductase (L-glutamate-forming) Lysine degradation EC:1.5.1.9
   h2o + NAD+ + l-saccharopinate(1-) <-> H+ + l-glutamate(1-) + NADH + l 2 aminoadipate 6 semialdehyde c6h11no3  (mitochondrion)
   Genes: Sccpdh or Aass

5. L-aminoadipate-semialdehyde dehydrogenase (NADH), mitochondrial, EC 1.2.1.31
   h2o + NAD+ + l 2 aminoadipate 6 semialdehyde c6h11no3 -> 2 H+ + NADH + l 2 aminoadipate c6h10no4  (mitochondrion)
   Genes: Aldh7a1

6. 2-aminoadipate transaminase, EC 2.6.1.39
   2-oxoglutarate + l 2 aminoadipate c6h10no4 <-> l-glutamate(1-) + 2 oxoadipate c6h6o5  (mitochondrion)
   Genes: Aadat

7. 2-Oxoadipate:lipoamde 2-oxidoreductase(decarboxylating and acceptor-succinylating) (mitochondria), EC 1.2.1.52, 1.2.4.2, 1.8.1.4
   CoA + NAD+ + 2 oxoadipate c6h6o5 -> NADH + co2 + glutaryl coenzyme a  (mitochondrion)
   Genes: (Ogdh and Dlst and Dld) or (Ogdhl and Dlst and Dld) or (Dhtkd1 and Dlst and Dld)

8. saccharopine dehydrogenase (NAD, L-glutamate forming), mitochondrial, EC 1.5.1.10, 1.5.1.9
   h2o + NADP+ + l-saccharopinate(1-) -> H+ + l-glutamate(1-) + NADPH + l 2 aminoadipate 6 semialdehyde c6h11no3  (mitochondrion)
   Genes: Sccpdh or Aass